Carbon metabolism - Listeria monocytogenes F2365 (serotype 4b)
KEGG pathway lmf01200
Organism: Listeria monocytogenes F2365 (serotype 4b) (Prokaryotes > Bacteria > Bacilli > Listeria)
The steps and any description are KEGG's general ones. This genome's genes are matched to them by orthology.
Class: Pathway map

Carbon metabolism is the most basic aspect of life. This map presents an overall view of central carbon metabolism, where the number of carbons is shown for each compound denoted by a circle, excluding a cofactor (CoA, CoM, THF, or THMPT) that is replaced by an asterisk. The map contains carbon utilization pathways of glycolysis (map00010), pentose phosphate pathway (map00030), and citrate cycle (map00020), and six known carbon fixation pathways (map00710 and map00720) as well as some pathways of methane metabolism (map00680). The six carbon fixation pathways are: (1) reductive pentose phosphate cycle (Calvin cycle) in plants and cyanobacteria that perform oxygenic photosynthesis, (2) reductive citrate cycle in photosynthetic green sulfur bacteria and some chemolithoautotrophs, (3) 3-hydroxypropionate bi-cycle in photosynthetic green nonsulfur bacteria, two variants of 4-hydroxybutyrate pathways in Crenarchaeota called (4) hydroxypropionate-hydroxybutyrate cycle and (5) dicarboxylate-hydroxybutyrate cycle, and (6) reductive acetyl-CoA pathway in methanogenic bacteria.

[Pentose phosphate pathway (Pentose phosphate cycle) (module M00004, complete in this genome)]
1) beta-D-Glucose 6-phosphate => D-Glucono-1,5-lactone 6-phosphate. beta-D-Glucose 6-phosphate + NADP+ <=> D-Glucono-1,5-lactone 6-phosphate + NADPH + H+ (R02736, EC 1.1.1.363, 1.1.1.49). Catalysed by glucose-6-phosphate 1-dehydrogenase: zwf (LMOf2365_2002). Alternatively: beta-D-Glucose 6-phosphate + NAD+ <=> D-Glucono-1,5-lactone 6-phosphate + NADH + H+ (R10907, EC 1.1.1.363). Catalysed by glucose-6-phosphate 1-dehydrogenase: zwf.
2) D-Glucono-1,5-lactone 6-phosphate => 6-Phospho-D-gluconate. D-Glucono-1,5-lactone 6-phosphate + H2O <=> 6-Phospho-D-gluconate (R02035, EC 3.1.1.31). Catalysed by 6-phosphogluconolactonase: LMOf2365_0587.
3) 6-Phospho-D-gluconate => D-Ribulose 5-phosphate. 6-Phospho-D-gluconate + NADP+ <=> D-Ribulose 5-phosphate + CO2 + NADPH + H+ (R01528, EC 1.1.1.44). Catalysed by 6-phosphogluconate dehydrogenase: gnd (LMOf2365_1395). Alternatively: 6-Phospho-D-gluconate + NAD+ <=> D-Ribulose 5-phosphate + CO2 + NADH + H+ (R10221, EC 1.1.1.343). Catalysed by 6-phosphogluconate dehydrogenase: gnd.
4) D-Ribulose 5-phosphate <=> D-Xylulose 5-phosphate (R01529, EC 5.1.3.1). Catalysed by ribulose-phosphate 3-epimerase: LMOf2365_0528, rpe-1 (LMOf2365_0534), rpe-2 (LMOf2365_1846), rpe-3 (LMOf2365_2639), LMOf2365_2641.
5) From the product of step 3: D-Ribulose 5-phosphate <=> D-Ribose 5-phosphate. D-Ribose 5-phosphate <=> D-Ribulose 5-phosphate (R01056, EC 5.3.1.6). Catalysed by ribose 5-phosphate isomerase A: rpiA (LMOf2365_0996); ribose 5-phosphate isomerase B: rpiB-1 (LMOf2365_0365), rpiB-2 (LMOf2365_0527), rpiB-3 (LMOf2365_2642), rpiB-4 (LMOf2365_2654).
6) D-Ribose 5-phosphate + D-Xylulose 5-phosphate <=> Sedoheptulose 7-phosphate + D-Glyceraldehyde 3-phosphate. Sedoheptulose 7-phosphate + D-Glyceraldehyde 3-phosphate <=> D-Ribose 5-phosphate + D-Xylulose 5-phosphate (R01641, EC 2.2.1.1). Catalysed by transketolase: tkt-1 (LMOf2365_0362), LMOf2365_1053, LMOf2365_1054, tkt-2 (LMOf2365_1323), tkt-3 (LMOf2365_2640).
7) Sedoheptulose 7-phosphate + D-Glyceraldehyde 3-phosphate <=> D-Erythrose 4-phosphate + D-Fructose 6-phosphate (R08575, EC 2.2.1.2). Catalysed by transaldolase: LMOf2365_0363, LMOf2365_2730.
8) D-Erythrose 4-phosphate + D-Xylulose 5-phosphate <=> D-Fructose 6-phosphate + D-Glyceraldehyde 3-phosphate. D-Fructose 6-phosphate + D-Glyceraldehyde 3-phosphate <=> D-Erythrose 4-phosphate + D-Xylulose 5-phosphate (R01067, EC 2.2.1.1). Catalysed by transketolase: tkt-1, LMOf2365_1053, LMOf2365_1054, tkt-2, tkt-3.
9) D-Fructose 6-phosphate <=> alpha-D-Glucose 6-phosphate. alpha-D-Glucose 6-phosphate <=> D-Fructose 6-phosphate (R13199, EC 5.3.1.9). Catalysed by glucose-6-phosphate isomerase: pgi (LMOf2365_2338).
10) alpha-D-Glucose 6-phosphate <=> beta-D-Glucose 6-phosphate (R02739, EC 5.3.1.9). Catalysed by glucose-6-phosphate isomerase: pgi.

[Glycolysis (Embden-Meyerhof pathway), glucose => pyruvate (module M00001, complete in this genome)]
1) alpha-D-Glucose => alpha-D-Glucose 6-phosphate. ATP + alpha-D-Glucose <=> ADP + alpha-D-Glucose 6-phosphate (R01786, EC 2.7.1.2). Catalysed by glucokinase: glcK (LMOf2365_1356).
2) alpha-D-Glucose 6-phosphate <=> D-Fructose 6-phosphate. Reaction R13199 (pgi), as in step 9 of module M00004.
3) D-Fructose 6-phosphate => D-Fructose 1,6-bisphosphate. ATP + D-Fructose 6-phosphate <=> ADP + D-Fructose 1,6-bisphosphate (R00756, EC 2.7.1.11). Catalysed by 6-phosphofructokinase 1: pfk (LMOf2365_1593).
4) D-Fructose 1,6-bisphosphate <=> Glycerone phosphate + D-Glyceraldehyde 3-phosphate (R01068, EC 4.1.2.13). Catalysed by fructose-bisphosphate aldolase, class II: LMOf2365_0379, LMOf2365_2167, LMOf2365_2168.
5) Glycerone phosphate <=> D-Glyceraldehyde 3-phosphate. D-Glyceraldehyde 3-phosphate <=> Glycerone phosphate (R01015, EC 5.3.1.1). Catalysed by triosephosphate isomerase (TIM): tpiA-1 (LMOf2365_0366), tpiA-2 (LMOf2365_2430).
6) D-Glyceraldehyde 3-phosphate <=> 3-Phospho-D-glyceroyl phosphate. D-Glyceraldehyde 3-phosphate + Orthophosphate + NAD+ <=> 3-Phospho-D-glyceroyl phosphate + NADH + H+ (R01061, EC 1.2.1.12). Catalysed by glyceraldehyde 3-phosphate dehydrogenase (phosphorylating): gap (LMOf2365_2432).
7) 3-Phospho-D-glyceroyl phosphate <=> 3-Phospho-D-glycerate. ATP + 3-Phospho-D-glycerate <=> ADP + 3-Phospho-D-glyceroyl phosphate (R01512, EC 2.7.2.3). Catalysed by phosphoglycerate kinase: pgk (LMOf2365_2431).
8) 3-Phospho-D-glycerate <=> 2-Phospho-D-glycerate. 2-Phospho-D-glycerate <=> 3-Phospho-D-glycerate (R01518, EC 5.4.2.11, 5.4.2.12). Catalysed by 2,3-bisphosphoglycerate-dependent phosphoglycerate mutase: gpm (LMOf2365_2238); 2,3-bisphosphoglycerate-independent phosphoglycerate mutase: gpmA (LMOf2365_2429).
9) 2-Phospho-D-glycerate <=> Phosphoenolpyruvate. 2-Phospho-D-glycerate <=> Phosphoenolpyruvate + H2O (R00658, EC 4.2.1.11). Catalysed by enolase 1/2/3: eno (LMOf2365_2428).
10) Phosphoenolpyruvate => Pyruvate. ATP + Pyruvate <=> ADP + Phosphoenolpyruvate (R00200, EC 2.7.1.40). Catalysed by pyruvate kinase: pyk (LMOf2365_1592).

[Glycine cleavage system (module M00621, complete in this genome)]
1) Glycine + Lipoylprotein <=> [Protein]-S8-aminomethyldihydrolipoyllysine + CO2 (R03425, EC 1.4.4.2). Catalysed by glycine cleavage system P protein (glycine dehydrogenase) subunit 1: gcvP1 (LMOf2365_1366); glycine cleavage system P protein (glycine dehydrogenase) subunit 2: gcvP2 (LMOf2365_1367).
2) [Protein]-S8-aminomethyldihydrolipoyllysine + Tetrahydrofolate <=> Dihydrolipoylprotein + 5,10-Methylenetetrahydrofolate + Ammonia (R04125, EC 2.1.2.10). Catalysed by glycine cleavage system T protein (aminomethyltransferase): gcvT (LMOf2365_1365).
3) Dihydrolipoylprotein => Lipoylprotein. Dihydrolipoylprotein + NAD+ <=> Lipoylprotein + NADH + H+ (R03815, EC 1.8.1.4). Catalysed by dihydrolipoyl dehydrogenase: LMOf2365_1076, LMOf2365_1388.
4) From the substrate of step 2: Glycine + Tetrahydrofolate => Ammonia + 5,10-Methylenetetrahydrofolate. Glycine + Tetrahydrofolate + NAD+ <=> 5,10-Methylenetetrahydrofolate + Ammonia + CO2 + NADH + H+ (R01221, EC 1.4.1.27). Catalysed by glycine cleavage system P protein (glycine dehydrogenase) subunit 1: gcvP1; glycine cleavage system P protein (glycine dehydrogenase) subunit 2: gcvP2; dihydrolipoyl dehydrogenase: LMOf2365_1076, LMOf2365_1388; glycine cleavage system T protein (aminomethyltransferase): gcvT; glycine cleavage system H protein: gcvH (LMOf2365_2396).

[Citrate cycle, first carbon oxidation, oxaloacetate => 2-oxoglutarate (module M00010, complete in this genome)]
1) Oxaloacetate + Acetyl-CoA <=> Citrate. Citrate + CoA <=> Acetyl-CoA + H2O + Oxaloacetate (R00351, EC 2.3.3.1). Catalysed by citrate synthase: LMOf2365_1589.
2) Citrate => Isocitrate. Citrate <=> cis-Aconitate + H2O (R01325, EC 4.2.1.3). Catalysed by aconitate hydratase: acnA (LMOf2365_1662). Then: Isocitrate <=> cis-Aconitate + H2O (R01900, EC 4.2.1.3). Catalysed by aconitate hydratase: acnA. Alternatively: Citrate <=> Isocitrate (R01324, EC 4.2.1.3). Catalysed by aconitate hydratase: acnA.
3) Isocitrate => 2-Oxoglutarate. Isocitrate + NADP+ <=> Oxalosuccinate + NADPH + H+ (R01899, EC 1.1.1.42). Catalysed by isocitrate dehydrogenase: icd (LMOf2365_1588). Then: Oxalosuccinate <=> 2-Oxoglutarate + CO2 (R00268, EC 1.1.1.42). Catalysed by isocitrate dehydrogenase: icd. Alternatively: Isocitrate + NADP+ <=> 2-Oxoglutarate + CO2 + NADPH + H+ (R00267, EC 1.1.1.42). Catalysed by isocitrate dehydrogenase: icd.

[Pyruvate oxidation, pyruvate => acetyl-CoA (module M00307, complete in this genome)]
1) Pyruvate + Thiamin diphosphate => 2-(alpha-Hydroxyethyl)thiamine diphosphate. Pyruvate + Thiamin diphosphate <=> 2-(alpha-Hydroxyethyl)thiamine diphosphate + CO2 (R00014, EC 1.2.4.1). Catalysed by pyruvate dehydrogenase E1 component subunit alpha: pdhA (LMOf2365_1073); pyruvate dehydrogenase E1 component subunit beta: pdhB (LMOf2365_1074).
2) 2-(alpha-Hydroxyethyl)thiamine diphosphate + Enzyme N6-(lipoyl)lysine <=> [Dihydrolipoyllysine-residue acetyltransferase] S-acetyldihydrolipoyllysine + Thiamin diphosphate (R03270, EC 1.2.4.1). Catalysed by pyruvate dehydrogenase E1 component subunit alpha: pdhA; pyruvate dehydrogenase E1 component subunit beta: pdhB.
3) [Dihydrolipoyllysine-residue acetyltransferase] S-acetyldihydrolipoyllysine => Acetyl-CoA + Enzyme N6-(dihydrolipoyl)lysine. Acetyl-CoA + Enzyme N6-(dihydrolipoyl)lysine <=> CoA + [Dihydrolipoyllysine-residue acetyltransferase] S-acetyldihydrolipoyllysine (R02569, EC 2.3.1.12). Catalysed by pyruvate dehydrogenase E2 component (dihydrolipoyllysine-residue acetyltransferase): LMOf2365_1075.
* Alternative to steps 1-3: Pyruvate => Acetyl-CoA. Pyruvate + CoA + NAD+ <=> Acetyl-CoA + CO2 + NADH + H+ (R00209, EC 1.2.1.104). Catalysed by pyruvate dehydrogenase E1 component subunit alpha: pdhA; pyruvate dehydrogenase E1 component subunit beta: pdhB; dihydrolipoyl dehydrogenase: LMOf2365_1076, LMOf2365_1388; pyruvate dehydrogenase E2 component (dihydrolipoyllysine-residue acetyltransferase): LMOf2365_1075. Alternatively: 2 Reduced ferredoxin + Acetyl-CoA + CO2 + 2 H+ <=> 2 Oxidized ferredoxin + Pyruvate + CoA (R01196, EC 1.2.7.1). Catalysed by pyruvate-ferredoxin/flavodoxin oxidoreductase: LMOf2365_0846. Alternatively: Pyruvate + CoA + Oxidized flavodoxin <=> Acetyl-CoA + CO2 + Reduced flavodoxin (R10866, EC 1.2.8.1). Catalysed by pyruvate-ferredoxin/flavodoxin oxidoreductase: LMOf2365_0846.
4) Enzyme N6-(dihydrolipoyl)lysine => Enzyme N6-(lipoyl)lysine. Enzyme N6-(dihydrolipoyl)lysine + NAD+ <=> Enzyme N6-(lipoyl)lysine + NADH + H+ (R07618, EC 1.8.1.4). Catalysed by dihydrolipoyl dehydrogenase: LMOf2365_1076, LMOf2365_1388.

[Cysteine biosynthesis, serine => cysteine (module M00021, complete in this genome)]
1) L-Serine => O-Acetyl-L-serine. L-Serine + Acetyl-CoA <=> O-Acetyl-L-serine + CoA (R00586, EC 2.3.1.30). Catalysed by serine O-acetyltransferase: cysE (LMOf2365_0250).
2) O-Acetyl-L-serine + Hydrogen sulfide => L-Cysteine. O-Acetyl-L-serine + Hydrogen sulfide <=> L-Cysteine + Acetate (R00897, EC 2.5.1.47). Catalysed by cysteine synthase: cysK (LMOf2365_0234).

[Phosphate acetyltransferase-acetate kinase pathway, acetyl-CoA => acetate (module M00579, complete in this genome)]
1) Acetyl-CoA <=> Acetyl phosphate. Acetyl-CoA + Orthophosphate <=> CoA + Acetyl phosphate (R00230, EC 2.3.1.8). Catalysed by phosphate acetyltransferase: pta (LMOf2365_2135).
2) Acetyl phosphate <=> Acetate. ATP + Acetate <=> ADP + Acetyl phosphate (R00315, EC 2.7.2.1). Catalysed by acetate kinase: LMOf2365_1176, ackA (LMOf2365_1603).

[Serine biosynthesis, glycerate-3P => serine (module M00020, partly present)]
1) 3-Phospho-D-glycerate => 3-Phosphonooxypyruvate. 3-Phospho-D-glycerate + NAD+ <=> 3-Phosphonooxypyruvate + NADH + H+ (R01513, EC 1.1.1.95). Catalysed by D-3-phosphoglycerate dehydrogenase / 2-oxoglutarate reductase: LMOf2365_2815.
2) 3-Phosphonooxypyruvate => O-Phospho-L-serine. O-Phospho-L-serine + 2-Oxoglutarate <=> 3-Phosphonooxypyruvate + L-Glutamate (R04173, EC 2.6.1.52). Catalysed by phosphoserine aminotransferase: serC (LMOf2365_2816).
3) O-Phospho-L-serine => L-Serine. Reaction R00582. No gene is listed for this step.

[Further reactions]
* Acetyl-CoA => Malonyl-CoA. ATP + Acetyl-CoA + HCO3- <=> ADP + Orthophosphate + Malonyl-CoA (R00742, EC 6.4.1.2). Catalysed by acetyl-CoA carboxylase, biotin carboxylase subunit: accC (LMOf2365_1374); acetyl-CoA carboxylase carboxyl transferase subunit alpha: accA (LMOf2365_1594); acetyl-CoA carboxylase carboxyl transferase subunit beta: accD (LMOf2365_1595); acetyl-CoA carboxylase biotin carboxyl carrier protein: accB (LMOf2365_1373).
* Fumarate <=> (S)-Malate. (S)-Malate <=> Fumarate + H2O (R01082, EC 4.2.1.2). Catalysed by fumarate hydratase, class II: fumC (LMOf2365_2258).
* Acetoacetyl-CoA <=> Acetyl-CoA. 2 Acetyl-CoA <=> CoA + Acetoacetyl-CoA (R00238, EC 2.3.1.9). Catalysed by acetyl-CoA C-acetyltransferase: LMOf2365_1433.
* D-Erythrose 4-phosphate + Glycerone phosphate => Sedoheptulose 1,7-bisphosphate. Sedoheptulose 1,7-bisphosphate <=> Glycerone phosphate + D-Erythrose 4-phosphate (R01829, EC 4.1.2.13). Catalysed by fructose-bisphosphate aldolase, class II: LMOf2365_0379, LMOf2365_2167, LMOf2365_2168.
* Pyruvate => Phosphoenolpyruvate. ATP + Pyruvate + Orthophosphate <=> AMP + Phosphoenolpyruvate + Diphosphate (R00206, EC 2.7.9.1). Catalysed by pyruvate, orthophosphate dikinase: ppdK (LMOf2365_1896).
* Pyruvate => Oxaloacetate. ATP + Pyruvate + HCO3- <=> ADP + Orthophosphate + Oxaloacetate (R00344, EC 6.4.1.1). Catalysed by pyruvate carboxylase: pyc (LMOf2365_1089).
* Hydrogen peroxide => Oxygen. 2 Hydrogen peroxide <=> Oxygen + 2 H2O (R00009, EC 1.11.1.6). Catalysed by catalase: kaT (LMOf2365_2776).
* Glycine => L-Serine. 5,10-Methylenetetrahydrofolate + Glycine + H2O <=> Tetrahydrofolate + L-Serine (R00945, EC 2.1.2.1). Catalysed by glycine hydroxymethyltransferase: glyA (LMOf2365_2512).
* (S)-Malate <=> Pyruvate. (S)-Malate + NAD+ <=> Pyruvate + CO2 + NADH + H+ (R00214, EC 1.1.1.38). Catalysed by malate dehydrogenase (oxaloacetate-decarboxylating): sfcA (LMOf2365_1944).
* Acetate => Acetyl-CoA. ATP + Acetate + CoA <=> AMP + Diphosphate + Acetyl-CoA (R00235, EC 6.2.1.1). Catalysed by acetyl-CoA synthetase: acsA (LMOf2365_2700).
* Formate + Tetrahydrofolate => 10-Formyltetrahydrofolate. Tetrahydrofolate + Formate + ATP <=> ADP + Orthophosphate + 10-Formyltetrahydrofolate (R00943, EC 6.3.4.3). Catalysed by formate--tetrahydrofolate ligase: fhs (LMOf2365_1906).
* 10-Formyltetrahydrofolate => 5,10-Methenyltetrahydrofolate. 5,10-Methenyltetrahydrofolate + H2O <=> 10-Formyltetrahydrofolate + H+ (R01655, EC 3.5.4.9). Catalysed by methylenetetrahydrofolate dehydrogenase (NADP+) / methenyltetrahydrofolate cyclohydrolase: folD (LMOf2365_1377).
* 5,10-Methenyltetrahydrofolate => 5,10-Methylenetetrahydrofolate. 5,10-Methylenetetrahydrofolate + NADP+ <=> 5,10-Methenyltetrahydrofolate + NADPH (R01220, EC 1.5.1.5). Catalysed by methylenetetrahydrofolate dehydrogenase (NADP+) / methenyltetrahydrofolate cyclohydrolase: folD.
* 3-Oxopropanoate => Acetyl-CoA. 3-Oxopropanoate + CoA + NAD+ <=> Acetyl-CoA + CO2 + NADH + H+ (R00705, EC 1.2.1.18, 1.2.1.27). Catalysed by malonate-semialdehyde dehydrogenase (acetylating) / methylmalonate-semialdehyde dehydrogenase: mmsA (LMOf2365_0395).
* 3-Oxopropanoate => Acetyl-CoA. 3-Oxopropanoate + CoA + NADP+ <=> Acetyl-CoA + CO2 + NADPH + H+ (R00706, EC 1.2.1.18). Catalysed by malonate-semialdehyde dehydrogenase (acetylating) / methylmalonate-semialdehyde dehydrogenase: mmsA.
* D-Ribose 5-phosphate <=> 5-Phospho-alpha-D-ribose 1-diphosphate. ATP + D-Ribose 5-phosphate <=> AMP + 5-Phospho-alpha-D-ribose 1-diphosphate (R01049, EC 2.7.6.1). Catalysed by ribose-phosphate pyrophosphokinase: prs-1 (LMOf2365_0210), prs-2 (LMOf2365_0538).
* (Z)-But-2-ene-1,2,3-tricarboxylate <=> (2S,3R)-3-Hydroxybutane-1,2,3-tricarboxylate. (2S,3R)-3-Hydroxybutane-1,2,3-tricarboxylate <=> (Z)-But-2-ene-1,2,3-tricarboxylate + H2O (R04425, EC 4.2.1.99). Catalysed by aconitate hydratase A / 2-methylisocitrate dehydratase: acnA.
* 2-Oxoglutarate => Succinyl-CoA. 2-Oxoglutarate + CoA + NAD+ <=> Succinyl-CoA + CO2 + NADH + H+ (R08549, EC 1.2.1.105). Catalysed by dihydrolipoyl dehydrogenase: LMOf2365_1076, LMOf2365_1388.
* alpha-D-Glucose 6-phosphate <=> beta-D-Fructose 6-phosphate (R02740, EC 5.3.1.9). Catalysed by glucose-6-phosphate isomerase: pgi.
* L-Serine => Ammonia + Pyruvate. L-Serine <=> Pyruvate + Ammonia (R00220, EC 4.3.1.17, 4.3.1.19). Catalysed by L-serine dehydratase: sdhA (LMOf2365_1840), sdhB (LMOf2365_1841); threonine dehydratase: ilvA (LMOf2365_2014).
* Ammonia => Carbamoyl phosphate. ATP + Ammonia + HCO3- <=> ADP + Carbamoyl phosphate + H2O (R00150, EC 2.7.2.2). Catalysed by carbamate kinase: arcC (LMOf2365_0048).
* Formate => CO2. Formate + NAD+ <=> H+ + CO2 + NADH (R00519, EC 1.17.1.9). Catalysed by formate dehydrogenase major subunit: LMOf2365_2558.
* D-Gluconic acid => 6-Phospho-D-gluconate. ATP + D-Gluconic acid <=> ADP + 6-Phospho-D-gluconate (R01737, EC 2.7.1.12). Catalysed by gluconokinase: LMOf2365_2692.

[Modules complete in this genome]
* Cysteine biosynthesis, serine => cysteine (M00021)
* Citrate cycle, first carbon oxidation, oxaloacetate => 2-oxoglutarate (M00010)
* Glycolysis, core module involving three-carbon compounds (M00002)
* Pentose phosphate pathway (Pentose phosphate cycle) (M00004)
* PRPP biosynthesis, ribose-5P => PRPP (M00005)
* Pentose phosphate pathway, oxidative phase, glucose-6P => ribulose-5P (M00006)
* Glycolysis (Embden-Meyerhof pathway), glucose => pyruvate (M00001)
* Pentose phosphate pathway, non-oxidative phase, fructose-6P => ribose-5P (M00007)
* Glycine cleavage system (M00621)
* Phosphate acetyltransferase-acetate kinase pathway, acetyl-CoA => acetate (M00579)
* Pyruvate oxidation, pyruvate => acetyl-CoA (M00307)
